One subsystem of SRR9220455.asm1 (Gibbons-Lab/2021_microbiome_course_data), a genome-scale metabolic model of an organism or community that the file does not name: 20 reactions and 38 genes.
The model file names no subsystems; reactions are grouped by the subsystem or pathway that their identifiers have in BiGG, VMH, KEGG or MetaCyc, so a group may be only a fragment of its pathway.

- 3-Sulfino-L-alanine + 2-Oxoglutarate + H+ <-> 3-Sulfinopyruvate + L-Glutamate in the cytosol. 3-sulfino-alanine transaminase (irreversible) (EC 2.6.1.1), encoded by k141_124_61 or k141_33_48 or k141_98_27.
- Cys Gly + H2O -> L-Cysteine + Glycine in the cytosol. Alanyl aminopeptidase (cys-gly) (EC 3.4.11.1, 3.4.11.2, 3.4.11.23, 3.4.13.-, 3.4.13.18), encoded by k141_102_121 or k141_102_261 or k141_102_268 or k141_123_12 or k141_124_65 or k141_89_27 or (k141_89_27 and k141_89_338).
- L-Cysteine + H2O -> Hydrogen sulfide + Ammonium + Pyruvate in the cytosol. Cysteine Desulfhydrase (EC 4.4.1.1, 4.4.1.28, 4.4.1.8), encoded by k141_103_8 or k141_28_348 or k141_28_56 or k141_36_72 or k141_65_116 or k141_79_48.
- O-Acetyl-L-serine + Hydrogen sulfide -> Acetate + L-Cysteine + H+ in the cytosol. Cysteine synthase (EC 2.5.1.47, 2.5.1.65), encoded by k141_102_140 or k141_102_146.
- L-Cysteine <-> L-Alanine + Sulfur in the cytosol. Cysteine desulfurase, encoded by k141_102_268.
- 2-Oxoglutarate + L-Cysteine -> L-Glutamate + Mercaptopyruvate in the cytosol. Cysteine transaminase (EC 2.6.1.1, 2.6.1.3), encoded by k141_102_40 or k141_124_61 or k141_33_48 or k141_98_27.
- Hydrogen cyanide + Mercaptopyruvate -> H+ + Pyruvate + Thiocyanate in the cytosol. 3-mercaptopyruvate sulfurtransferase (EC 2.8.1.2), encoded by k141_102_259 or k141_28_213.
- O-Acetyl-L-serine + Hydrogen sulfide -> Acetate + L-Cysteine + H+ in the cytosol. Cysteine synthase (EC 2.5.1.47, 2.5.1.65), encoded by k141_102_140.
- 3-Sulfino-L-alanine + 2-Oxoglutarate + H+ -> 3-Sulfinopyruvate + L-Glutamate in the cytosol. ASPA2, encoded by k141_102_40.
- D-Cysteine + H2O -> Hydrogen sulfide + Ammonium + Pyruvate in the cytosol. D-cysteine desulfhydrase (EC 4.4.1.15), encoded by k141_28_56.
- ATP + GTP + H2O + Sulfate -> Adenosine 5'-phosphosulfate + GDP + Phosphate + Diphosphate in the cytosol. Sulfate adenyltransferase (EC 2.7.7.4), encoded by k141_65_418 and k141_65_419.
- Adenosine 5'-phosphosulfate + ATP -> ADP + H+ + 3'-Phosphoadenylyl sulfate in the cytosol. Adenylyl-sulfate kinase (EC 2.7.1.25), encoded by k141_65_419 or k141_65_420 or (k141_65_418 and k141_65_419).
- 3'-Phosphoadenylyl sulfate + Reduced thioredoxin -> 2 H+ + Adenosine 3',5'-bisphosphate + Sulfite + Oxidized thioredoxin in the cytosol. Phosphoadenylyl-sulfate reductase (thioredoxin) (EC 1.8.4.8), encoded by k141_113_6 or k141_122_48 or k141_27_23 or k141_29_17 or k141_65_407 or (k141_113_6 and k141_65_407) or (k141_29_17 and k141_65_407).
- H2O + Adenosine 3',5'-bisphosphate -> AMP + Phosphate in the cytosol. 3',5'-bisphosphate nucleotidase (EC 3.1.3.7, 3.1.3.97), encoded by k141_65_426 or k141_72_12.
- 5 H+ + 3 NADPH + Sulfite -> 3 H2O + Hydrogen sulfide + 3 NADP+ in the cytosol. Sulfite reductase (NADPH2) (EC 1.8.1.2), encoded by k141_65_405 or k141_65_406 or (k141_65_405 and k141_65_406).
- Glutaredoxin (reduced) + 3'-Phosphoadenylyl sulfate -> Glutaredoxin (oxidized) + 2 H+ + Adenosine 3',5'-bisphosphate + Sulfite in the cytosol. Phosphoadenylyl-sulfate reductase (glutaredoxin) (EC 1.8.4.8), encoded by k141_28_315 or k141_31_38 or k141_65_407 or k141_95_75 or (k141_28_315 and k141_65_407) or (k141_31_38 and k141_65_407) or (k141_65_407 and k141_70_37) or (k141_65_407 and k141_95_75).
- Acetyl-CoA + L-Serine <-> O-Acetyl-L-serine + CoA in the cytosol. Serine O-acetyltransferase (EC 2.3.1.30), encoded by k141_95_78.
- O-Acetyl-L-serine + Reduced thioredoxin + Thiosulfate -> Acetate + L-Cysteine + H+ + Sulfite + Oxidized thioredoxin in the cytosol. Cysteine synthase  Thiosulfate (EC 2.5.1.47, 2.5.1.49, 4.2.99.8), encoded by k141_102_140 or k141_102_146.
- O-Acetyl-L-serine + Thiosulfate -> Acetate + S-Sulfo-L-cysteine in the cytosol. O-acetyl-L-serine sulfhydrylase (EC 2.5.1.47), encoded by k141_102_140 or k141_102_146 or k141_36_72.
- 2 Reduced glutathione + S-Sulfo-L-cysteine -> L-Cysteine + Oxidized glutathione + H+ + Sulfite in the cytosol. S-sulfo-L-cysteine sulfite lyase, no gene assigned.

Genes: k141_124_61, k141_33_48, k141_98_27, k141_65_419, k141_65_420, k141_65_418, k141_102_140, k141_102_146, k141_102_121, k141_102_261, k141_102_268, k141_123_12, k141_124_65, k141_89_27, k141_89_338, k141_102_40, k141_65_426, k141_72_12, k141_28_56, k141_103_8, k141_28_348, k141_36_72, k141_65_116, k141_79_48, k141_102_259, k141_28_213, k141_113_6, k141_122_48, k141_27_23, k141_29_17, k141_65_407, k141_28_315, k141_31_38, k141_95_75, k141_70_37, k141_95_78, k141_65_405, k141_65_406

Subsystem: Cysteine Metabolism